One subsystem of Staphylococcus_aureus_subsp._aureus_N315_SEED_model (yw595/SEED), a genome-scale metabolic model of Staphylococcus aureus subsp. aureus N315: 12 reactions and 12 genes.
The model file names no subsystems; reactions are grouped by the subsystem or pathway that their identifiers have in BiGG, VMH, KEGG or MetaCyc, so a group may be only a fragment of its pathway.

1. 2-Acetolactate pyruvate-lyase (carboxylating), EC 4.1.3.18
   2 Pyruvate + H+ -> CO2 + ALCTT  (cytosol)
   Genes: (peg.1924orpeg.2082)andpeg.1925

2. 2,3-Dihydroxy-3-methylbutanoate:NADP+ oxidoreductase (isomerizing), EC 1.1.1.86
   NADPH + H+ + ALCTT <-> NADP + 2,3-Dihydroxy-isovalerate  (cytosol)
   Genes: peg.1926

3. 2,3-Dihydroxy-3-methylbutanoate hydro-lyase, EC 4.2.1.9
   2,3-Dihydroxy-isovalerate -> H2O + 3-Methyl-2-oxobutanoate  (cytosol)
   Genes: peg.1923

4. 5,10-Methylenetetrahydrofolate:3-methyl-2-oxobutanoate, EC 2.1.2.11
   H2O + 3-Methyl-2-oxobutanoate + 5-10-Methylenetetrahydrofolate <-> Tetrahydrofolate + 2-Dehydropantoate  (cytosol)
   Genes: peg.2479

5. (R)-Pantoate:NADP+ 2-oxidoreductase, EC 1.1.1.169
   NADP + Pantoate <-> NADPH + H+ + 2-Dehydropantoate  (cytosol)
   Genes: peg.2317orpeg.2480

6. ATP:pantothenate 4'-phosphotransferase, EC 2.7.1.33
   ATP + PAN <-> ADP + 4-phosphopantothenate  (cytosol)
   Genes: peg.1486

7. phosphopantothenate-cysteine ligase, EC 6.3.2.5
   CTP + L-Cysteine + 4-phosphopantothenate -> PPi + CMP + (R)-4'-Phosphopantothenoyl-L-cysteine  (cytosol)
   Genes: peg.1089

8. N-[(R)-4'-Phosphopantothenoyl]-L-cysteine carboxy-lyase, EC 4.1.1.36
   H+ + (R)-4'-Phosphopantothenoyl-L-cysteine -> CO2 + Phosphopantetheine  (cytosol)
   Genes: peg.1089

9. [Acyl-carrier-protein] 4'-pantetheine-phosphohydrolase, EC 3.1.4.14
   H2O + ACP <-> Phosphopantetheine + apo-ACP  (cytosol)
   Genes: peg.209

10. ATP:pantetheine-4'-phosphate adenylyltransferase, EC 2.7.7.3
   ATP + Phosphopantetheine <-> PPi + Dephospho-CoA  (cytosol)
   Genes: peg.1004

11. ATP:dephospho-CoA 3'-phosphotransferase, EC 2.7.1.24
   ATP + Dephospho-CoA -> ADP + CoA  (cytosol)
   Genes: peg.1561

12. CoA:apo-[acyl-carrier-protein] pantetheinephosphotransferase, EC 2.7.8.-, 2.7.8.7
   CoA + apo-ACP <-> Adenosine 3-5-bisphosphate + ACP  (cytosol)
   Genes: peg.1941

Subsystem: Pantothenate and CoA biosynthesis